# Metabolic pathways - Bifidobacterium coryneforme (part 2 of 3)
KEGG pathway bcor01100
Organism: Bifidobacterium coryneforme (Prokaryotes > Bacteria > Actinomycetota > Bifidobacterium)
The steps and any description are KEGG's general ones. This genome's genes are matched to them by orthology.

Methionine biosynthesis, aspartate => homoserine => methionine (module M00017, partly present)
(4) L-Homoserine <=> O-Succinyl-L-homoserine. Succinyl-CoA + L-Homoserine <=> CoA + O-Succinyl-L-homoserine (R01777, EC 2.3.1.46). Catalysed by homoserine O-succinyltransferase/O-acetyltransferase: BCOR_1279.
(5) O-Succinyl-L-homoserine <=> L-Cystathionine. Reaction R03260. No gene is listed for this step.
(6) From the product of step 3: L-Homoserine <=> O-Phospho-L-homoserine. ATP + L-Homoserine <=> ADP + O-Phospho-L-homoserine (R01771, EC 2.7.1.39). Catalysed by homoserine kinase: BCOR_1249.
(7) O-Phospho-L-homoserine <=> L-Cystathionine. Reaction R13363. No gene is listed for this step.
(8) L-Cystathionine <=> L-Homocysteine. L-Cystathionine + H2O <=> L-Homocysteine + Ammonia + Pyruvate (R01286, EC 4.4.1.13). Catalysed by cysteine-S-conjugate beta-lyase: BCOR_1071.
(9) L-Homocysteine <=> L-Methionine. 5-Methyltetrahydropteroyltri-L-glutamate + L-Homocysteine <=> Tetrahydropteroyltri-L-glutamate + L-Methionine (R04405, EC 2.1.1.14). Catalysed by 5-methyltetrahydropteroyltriglutamate--homocysteine methyltransferase: BCOR_0727.

Shikimate pathway, phosphoenolpyruvate + erythrose-4P => chorismate (module M00022, partly present)
(1) Phosphoenolpyruvate + D-Erythrose 4-phosphate <=> 2-Dehydro-3-deoxy-D-arabino-heptonate 7-phosphate. Phosphoenolpyruvate + D-Erythrose 4-phosphate + H2O <=> 2-Dehydro-3-deoxy-D-arabino-heptonate 7-phosphate + Orthophosphate (R01826, EC 2.5.1.54). Catalysed by 3-deoxy-7-phosphoheptulonate synthase: BCOR_1221, BCOR_1222.
(2) 2-Dehydro-3-deoxy-D-arabino-heptonate 7-phosphate <=> 3-Dehydroquinate. 2-Dehydro-3-deoxy-D-arabino-heptonate 7-phosphate <=> 3-Dehydroquinate + Orthophosphate (R03083, EC 4.2.3.4). Catalysed by shikimate kinase / 3-dehydroquinate synthase: BCOR_0763.
(3) 3-Dehydroquinate <=> 3-Dehydroshikimate. 3-Dehydroquinate <=> 3-Dehydroshikimate + H2O (R03084, EC 4.2.1.10). Catalysed by 3-dehydroquinate dehydratase II: BCOR_0762.
(4) 3-Dehydroshikimate <=> Shikimate. Reaction R02413. No gene is listed for this step.
(5) Shikimate <=> Shikimate 3-phosphate. ATP + Shikimate <=> ADP + Shikimate 3-phosphate (R02412, EC 2.7.1.71). Catalysed by shikimate kinase / 3-dehydroquinate synthase: BCOR_0763.
(6) Shikimate 3-phosphate <=> 5-O-(1-Carboxyvinyl)-3-phosphoshikimate. Phosphoenolpyruvate + Shikimate 3-phosphate <=> Orthophosphate + 5-O-(1-Carboxyvinyl)-3-phosphoshikimate (R03460, EC 2.5.1.19). Catalysed by 3-phosphoshikimate 1-carboxyvinyltransferase: BCOR_0784.
(7) 5-O-(1-Carboxyvinyl)-3-phosphoshikimate <=> Chorismate. 5-O-(1-Carboxyvinyl)-3-phosphoshikimate <=> Chorismate + Orthophosphate (R01714, EC 4.2.3.5). Catalysed by chorismate synthase: BCOR_0764.

Tryptophan biosynthesis, chorismate => tryptophan (module M00023, partly present)
(1) Chorismate <=> Anthranilate. Chorismate + Ammonia <=> Anthranilate + Pyruvate + H2O (R00985, EC 4.1.3.27). Catalysed by anthranilate synthase component I: BCOR_1378; anthranilate synthase component II: BCOR_1377. Alternatively: Chorismate + L-Glutamine <=> Anthranilate + Pyruvate + L-Glutamate (R00986, EC 4.1.3.27). Catalysed by anthranilate synthase component I: BCOR_1378; anthranilate synthase component II: BCOR_1377.
(2) Anthranilate <=> N-(5-Phospho-D-ribosyl)anthranilate. N-(5-Phospho-D-ribosyl)anthranilate + Diphosphate <=> Anthranilate + 5-Phospho-alpha-D-ribose 1-diphosphate (R01073, EC 2.4.2.18). Catalysed by anthranilate phosphoribosyltransferase: BCOR_0540.
(3) N-(5-Phospho-D-ribosyl)anthranilate <=> 1-(2-Carboxyphenylamino)-1-deoxy-D-ribulose 5-phosphate (R03509, EC 5.3.1.24). Catalysed by phosphoribosyl isomerase A: BCOR_0441.
(4) 1-(2-Carboxyphenylamino)-1-deoxy-D-ribulose 5-phosphate <=> Indoleglycerol phosphate. Reaction R03508. No gene is listed for this step.
(5) Indoleglycerol phosphate <=> L-Tryptophan. L-Serine + Indoleglycerol phosphate <=> L-Tryptophan + D-Glyceraldehyde 3-phosphate + H2O (R02722, EC 4.2.1.20). Catalysed by tryptophan synthase alpha chain: BCOR_0627; tryptophan synthase beta chain: BCOR_0626.

Guanine ribonucleotide biosynthesis, IMP => GDP,GTP (module M00050, partly present)
(1) IMP <=> Xanthosine 5'-phosphate. IMP + NAD+ + H2O <=> Xanthosine 5'-phosphate + NADH + H+ (R01130, EC 1.1.1.205). Catalysed by IMP dehydrogenase: BCOR_0614, BCOR_1064.
(2) Xanthosine 5'-phosphate <=> GMP. ATP + Xanthosine 5'-phosphate + Ammonia <=> AMP + Diphosphate + GMP (R01230, EC 6.3.5.2). Catalysed by GMP synthase (glutamine-hydrolysing): BCOR_0779. Alternatively: ATP + Xanthosine 5'-phosphate + L-Glutamine + H2O <=> AMP + Diphosphate + GMP + L-Glutamate (R01231, EC 6.3.5.2). Catalysed by GMP synthase (glutamine-hydrolysing): BCOR_0779.
(3) GMP <=> GDP. ATP + GMP <=> ADP + GDP (R00332, EC 2.7.4.8). Catalysed by guanylate kinase: BCOR_0952.
(4) GDP <=> GTP. Reaction R00330. No gene is listed for this step.

Deoxyribonucleotide biosynthesis, ADP/GDP/CDP/UDP => dATP/dGTP/dCTP/dUTP (module M00053, partly present)
(1) ADP <=> dADP. dADP + Thioredoxin disulfide + H2O <=> Thioredoxin + ADP (R02017, EC 1.17.4.1). Catalysed by ribonucleoside-diphosphate reductase alpha chain: BCOR_1195; ribonucleoside-diphosphate reductase beta chain: BCOR_1194, BCOR_1198.
(2) dADP <=> dATP. Reaction R01137. No gene is listed for this step.
(3) New starting compound: GDP <=> dGDP. dGDP + Thioredoxin disulfide + H2O <=> GDP + Thioredoxin (R02019, EC 1.17.4.1). Catalysed by ribonucleoside-diphosphate reductase alpha chain: BCOR_1195; ribonucleoside-diphosphate reductase beta chain: BCOR_1194, BCOR_1198.
(4) dGDP <=> dGTP. Reaction R01857. No gene is listed for this step.
(5) New starting compound: CDP <=> dCDP. dCDP + Thioredoxin disulfide + H2O <=> Thioredoxin + CDP (R02024, EC 1.17.4.1). Catalysed by ribonucleoside-diphosphate reductase alpha chain: BCOR_1195; ribonucleoside-diphosphate reductase beta chain: BCOR_1194, BCOR_1198.
(6) dCDP <=> dCTP. Reaction R02326. No gene is listed for this step.
(7) New starting compound: UDP <=> dUDP. dUDP + Thioredoxin disulfide + H2O <=> Thioredoxin + UDP (R02018, EC 1.17.4.1). Catalysed by ribonucleoside-diphosphate reductase alpha chain: BCOR_1195; ribonucleoside-diphosphate reductase beta chain: BCOR_1194, BCOR_1198.
(8) dUDP <=> dUTP. Reaction R02331. No gene is listed for this step.

Pyrimidine deoxyribonucleotide biosynthesis, UDP => dTTP (module M00938, partly present)
(1) UDP <=> dUDP. Reaction R02018 (BCOR_1195, BCOR_1194, BCOR_1198), as in step 7 of module M00053.
(2) dUDP <=> dUTP. Reaction R02331. No gene is listed for this step.
(3) dUTP <=> dUMP. dUTP + H2O <=> dUMP + Diphosphate (R02100, EC 3.6.1.23). Catalysed by dUTP diphosphatase: BCOR_0552.
(4) dUMP <=> dTMP. dUMP + 5,10-Methylenetetrahydrofolate <=> Dihydrofolate + dTMP (R02101, EC 2.1.1.45). Catalysed by thymidylate synthase: BCOR_1091.
(5) dTMP <=> dTDP. ATP + dTMP <=> ADP + dTDP (R02094, EC 2.7.4.9). Catalysed by dTMP kinase: BCOR_1313.
(6) dTDP <=> dTTP. Reaction R02093. No gene is listed for this step.

Adenine ribonucleotide degradation, AMP => Urate (module M00958, partly present)
(1) AMP <=> IMP. Reaction R00181. No gene is listed for this step.
(2) IMP <=> Inosine. IMP + H2O <=> Inosine + Orthophosphate (R01126, EC 3.1.3.5). Catalysed by 5'-nucleotidase: BCOR_0591.
(3) From the substrate of step 1: AMP <=> Adenosine. AMP + H2O <=> Adenosine + Orthophosphate (R00183, EC 3.1.3.5). Catalysed by 5'-nucleotidase: BCOR_0591.
(4) Adenosine <=> Inosine. Adenosine + H2O <=> Inosine + Ammonia (R01560, EC 3.5.4.4). Catalysed by purine-nucleoside/S-methyl-5'-thioadenosine phosphorylase / adenosine deaminase: BCOR_1228.
(5) Inosine <=> Hypoxanthine. Inosine + Orthophosphate <=> Hypoxanthine + alpha-D-Ribose 1-phosphate (R01863, EC 2.4.2.1). Catalysed by purine-nucleoside/S-methyl-5'-thioadenosine phosphorylase / adenosine deaminase: BCOR_1228.
(6) Hypoxanthine <=> Xanthine. Reaction R01768 or R01769. No gene is listed for this step.
(7) Xanthine <=> Urate. Reaction R02103 or R02107. No gene is listed for this step.

Phenylalanine biosynthesis, chorismate => phenylpyruvate => phenylalanine (module M00024, partly present)
(1) Chorismate <=> Prephenate (R01715, EC 5.4.99.5). Catalysed by chorismate mutase: BCOR_1290; chorismate mutase / prephenate dehydratase: BCOR_0506.
(2) Prephenate <=> Phenylpyruvate. Prephenate <=> Phenylpyruvate + H2O + CO2 (R01373, EC 4.2.1.51). Catalysed by chorismate mutase / prephenate dehydratase: BCOR_0506.
(3) Phenylpyruvate <=> L-Phenylalanine. L-Phenylalanine + 2-Oxoglutarate <=> Phenylpyruvate + L-Glutamate (R00694, EC 2.6.1.1, 2.6.1.9). Catalysed by aspartate aminotransferase: BCOR_1240; histidinol-phosphate aminotransferase: BCOR_0437, BCOR_1199.

Tyrosine biosynthesis, chorismate => HPP => tyrosine (module M00025, partly present)
(1) Chorismate <=> Prephenate. Reaction R01715 (BCOR_1290, BCOR_0506), as in step 1 of module M00024.
(2) Prephenate <=> 3-(4-Hydroxyphenyl)pyruvate. Prephenate + NAD+ <=> 3-(4-Hydroxyphenyl)pyruvate + CO2 + NADH + H+ (R01728, EC 1.3.1.12). Catalysed by prephenate dehydrogenase: BCOR_0507.
(3) 3-(4-Hydroxyphenyl)pyruvate <=> L-Tyrosine. L-Tyrosine + 2-Oxoglutarate <=> 3-(4-Hydroxyphenyl)pyruvate + L-Glutamate (R00734, EC 2.6.1.1, 2.6.1.9). Catalysed by aspartate aminotransferase: BCOR_1240; histidinol-phosphate aminotransferase: BCOR_0437, BCOR_1199.

C10-C20 isoprenoid biosynthesis, bacteria (module M00364, partly present)
(1) Dimethylallyl diphosphate + Isopentenyl diphosphate <=> Geranyl diphosphate. Dimethylallyl diphosphate + Isopentenyl diphosphate <=> Diphosphate + Geranyl diphosphate (R01658, EC 2.5.1.1). Catalysed by geranylgeranyl diphosphate synthase, type I: BCOR_0544.
(2) Geranyl diphosphate + Isopentenyl diphosphate <=> trans,trans-Farnesyl diphosphate. Geranyl diphosphate + Isopentenyl diphosphate <=> Diphosphate + trans,trans-Farnesyl diphosphate (R02003, EC 2.5.1.10). Catalysed by geranylgeranyl diphosphate synthase, type I: BCOR_0544.
(3) trans,trans-Farnesyl diphosphate + Isopentenyl diphosphate <=> Geranylgeranyl diphosphate. trans,trans-Farnesyl diphosphate + Isopentenyl diphosphate <=> Diphosphate + Geranylgeranyl diphosphate (R02061, EC 2.5.1.29). Catalysed by geranylgeranyl diphosphate synthase, type I: BCOR_0544.

Adenine ribonucleotide biosynthesis, IMP => ADP,ATP (module M00049, partly present)
(1) IMP <=> N6-(1,2-Dicarboxyethyl)-AMP. GTP + IMP + L-Aspartate <=> GDP + Orthophosphate + N6-(1,2-Dicarboxyethyl)-AMP (R01135, EC 6.3.4.4). Catalysed by adenylosuccinate synthase: BCOR_0007.
(2) N6-(1,2-Dicarboxyethyl)-AMP <=> AMP. N6-(1,2-Dicarboxyethyl)-AMP <=> Fumarate + AMP (R01083, EC 4.3.2.2). Catalysed by adenylosuccinate lyase: BCOR_0938.
(3) AMP <=> ADP. ATP + AMP <=> 2 ADP (R00127, EC 2.7.4.3). Catalysed by adenylate kinase: BCOR_1153.
(4) ADP <=> ATP. Reaction R00331. No gene is listed for this step.

Pyrimidine ribonucleotide biosynthesis, UMP => UDP/UTP,CDP/CTP (module M00052, partly present)
(1) UMP <=> UDP. ATP + UMP <=> ADP + UDP (R00158, EC 2.7.4.22). Catalysed by uridylate kinase: BCOR_0620.
(2) UDP <=> UTP. Reaction R00156. No gene is listed for this step.
(3) UTP <=> CTP. ATP + UTP + Ammonia <=> ADP + Orthophosphate + CTP (R00571, EC 6.3.4.2). Catalysed by CTP synthase: BCOR_0760. Alternatively: ATP + UTP + L-Glutamine + H2O <=> ADP + Orthophosphate + CTP + L-Glutamate (R00573, EC 6.3.4.2). Catalysed by CTP synthase: BCOR_0760.
(4) CTP <=> CDP. Reaction R00570. No gene is listed for this step.

Coenzyme A biosynthesis, pantothenate => CoA (module M00120, partly present)
(1) Pantothenate <=> D-4'-Phosphopantothenate. ATP + Pantothenate <=> ADP + D-4'-Phosphopantothenate (R03018, EC 2.7.1.33). Catalysed by type III pantothenate kinase: BCOR_1039.
(2) D-4'-Phosphopantothenate <=> (R)-4'-Phosphopantothenoyl-L-cysteine. Reaction R04230 or R04231. No gene is listed for this step.
(3) (R)-4'-Phosphopantothenoyl-L-cysteine <=> Pantetheine 4'-phosphate. Reaction R03269. No gene is listed for this step.
(4) Pantetheine 4'-phosphate <=> Dephospho-CoA. ATP + Pantetheine 4'-phosphate <=> Diphosphate + Dephospho-CoA (R03035, EC 2.7.7.3). Catalysed by pantetheine-phosphate adenylyltransferase: BCOR_0288.
(5) Dephospho-CoA <=> CoA. ATP + Dephospho-CoA <=> ADP + CoA (R00130, EC 2.7.1.24). Catalysed by dephospho-CoA kinase: BCOR_0793.

Isoleucine biosynthesis, pyruvate => 2-oxobutanoate (module M00535, partly present)
(1) Pyruvate <=> (R)-2-Methylmalate. Reaction R07399. No gene is listed for this step.
(2) (R)-2-Methylmalate <=> 2-Methylmaleate. (R)-2-Methylmalate <=> 2-Methylmaleate + H2O (R03896, EC 4.2.1.35). Catalysed by 3-isopropylmalate/(R)-2-methylmalate dehydratase large subunit: BCOR_0253; 3-isopropylmalate/(R)-2-methylmalate dehydratase small subunit: BCOR_0254.
(3) 2-Methylmaleate <=> D-erythro-3-Methylmalate. 2-Methylmaleate + H2O <=> D-erythro-3-Methylmalate (R03898, EC 4.2.1.35). Catalysed by 3-isopropylmalate/(R)-2-methylmalate dehydratase large subunit: BCOR_0253; 3-isopropylmalate/(R)-2-methylmalate dehydratase small subunit: BCOR_0254.
(4) D-erythro-3-Methylmalate <=> 2-Oxobutanoate. 2-Oxobutanoate + CO2 + NADH + H+ <=> D-erythro-3-Methylmalate + NAD+ (R00994, EC 1.1.1.85). Catalysed by 3-isopropylmalate dehydrogenase: BCOR_0331.

Ascorbate degradation, ascorbate => D-xylulose-5P (module M00550, partly present)
(1) Ascorbate <=> L-Ascorbate 6-phosphate. Reaction R07671. No gene is listed for this step.
(2) L-Ascorbate 6-phosphate <=> 3-Dehydro-L-gulonate 6-phosphate. Reaction R07677. No gene is listed for this step.
(3) 3-Dehydro-L-gulonate 6-phosphate <=> L-Xylulose 5-phosphate. 3-Dehydro-L-gulonate 6-phosphate + H+ <=> L-Xylulose 5-phosphate + CO2 (R07125, EC 4.1.1.85). Catalysed by 3-dehydro-L-gulonate-6-phosphate decarboxylase: BCOR_1324.
(4) L-Xylulose 5-phosphate <=> L-Ribulose 5-phosphate. L-Ribulose 5-phosphate <=> L-Xylulose 5-phosphate (R03244, EC 5.1.3.22). Catalysed by L-ribulose-5-phosphate 3-epimerase: BCOR_0375.
(5) L-Ribulose 5-phosphate <=> D-Xylulose 5-phosphate (R05850, EC 5.1.3.4). Catalysed by L-ribulose-5-phosphate 4-epimerase: BCOR_0374, BCOR_0377.

Cysteine biosynthesis, methionine => cysteine (module M00609, partly present)
(1) L-Methionine <=> S-Adenosyl-L-methionine. Orthophosphate + Diphosphate + S-Adenosyl-L-methionine <=> ATP + L-Methionine + H2O (R00177, EC 2.5.1.6). Catalysed by S-adenosylmethionine synthetase: BCOR_0949.
(2) S-Adenosyl-L-methionine <=> S-Adenosyl-L-homocysteine. Reaction R10404. No gene is listed for this step.
(3) S-Adenosyl-L-homocysteine <=> S-Ribosyl-L-homocysteine. S-Adenosyl-L-homocysteine + H2O <=> S-Ribosyl-L-homocysteine + Adenine (R00194, EC 3.2.2.9). Catalysed by adenosylhomocysteine nucleosidase: BCOR_1132, BCOR_1220.
(4) S-Ribosyl-L-homocysteine <=> L-Homocysteine. S-Ribosyl-L-homocysteine <=> (S)-4,5-Dihydroxypentane-2,3-dione + L-Homocysteine (R01291, EC 4.4.1.21). Catalysed by S-ribosylhomocysteine lyase: BCOR_1032.
(5) L-Homocysteine <=> L-Cystathionine. Reaction R10305. No gene is listed for this step.
(6) L-Cystathionine <=> L-Cysteine. Reaction R01001. No gene is listed for this step.

Galactofuranan biosynthesis, decaprenyl phosphate + UDP-GlcNAc (+ dTDP-Rha/UDP-Galf) => GL-5 (module M00888, partly present)
(1) Decaprenol phosphate + UDP-N-acetyl-D-glucosamine <=> GlcNAc-pyrophosphoryldecaprenol. UDP-N-acetyl-D-glucosamine + Decaprenol phosphate <=> UMP + GlcNAc-pyrophosphoryldecaprenol (R12075, EC 2.7.8.35). Catalysed by UDP-GlcNAc:undecaprenyl-phosphate/decaprenyl-phosphate GlcNAc-1-phosphate transferase: BCOR_1065.
(2) GlcNAc-pyrophosphoryldecaprenol + dTDP-L-rhamnose <=> Rhamnosyl-N-acetyl-glucosaminyl-decaprenyl diphosphate. Reaction R12077. No gene is listed for this step.
(3) Rhamnosyl-N-acetyl-glucosaminyl-decaprenyl diphosphate + UDP-alpha-D-galactofuranose <=> Glycolipid 3. UDP-alpha-D-galactofuranose + Rhamnosyl-N-acetyl-glucosaminyl-decaprenyl diphosphate <=> UDP + Glycolipid 3 (R12078, EC 2.4.1.287). Catalysed by rhamnopyranosyl-N-acetylglucosaminyl-diphospho-decaprenol beta-1,3/1,4-galactofuranosyltransferase: BCOR_0916.
(4) Glycolipid 3 <=> Glycolipid 4. UDP-alpha-D-galactofuranose + Glycolipid 3 <=> UDP + Glycolipid 4 (R12079, EC 2.4.1.287). Catalysed by rhamnopyranosyl-N-acetylglucosaminyl-diphospho-decaprenol beta-1,3/1,4-galactofuranosyltransferase: BCOR_0916.
(5) Glycolipid 4 <=> Glycolipid 5. Reaction R12080. No gene is listed for this step.

Guanine ribonucleotide degradation, GMP => Urate (module M00959, partly present)
(1) GMP <=> Guanosine. GMP + H2O <=> Guanosine + Orthophosphate (R01227, EC 3.1.3.5). Catalysed by 5'-nucleotidase: BCOR_0591.
(2) Guanosine <=> Guanine. Guanosine + Orthophosphate <=> Guanine + alpha-D-Ribose 1-phosphate (R02147, EC 2.4.2.1). Catalysed by purine-nucleoside/S-methyl-5'-thioadenosine phosphorylase / adenosine deaminase: BCOR_1228.
(3) Guanine <=> Xanthine. Reaction R01676. No gene is listed for this step.
(4) Xanthine <=> Urate. Reaction R02103 or R02107. No gene is listed for this step.

GDP-Man biosynthesis, Fru-6P => GDP-Man (module M01000, partly present)
(1) D-Fructose 6-phosphate <=> D-Mannose 6-phosphate. D-Mannose 6-phosphate <=> D-Fructose 6-phosphate (R00772, EC 5.3.1.8). Catalysed by mannose-6-phosphate isomerase: BCOR_1096.
(2) D-Mannose 6-phosphate <=> D-Mannose 1-phosphate. Reaction R01818. No gene is listed for this step.
(3) D-Mannose 1-phosphate <=> GDP-mannose. GTP + D-Mannose 1-phosphate <=> Diphosphate + GDP-mannose (R00885, EC 2.7.7.13). Catalysed by mannose-1-phosphate guanylyltransferase: BCOR_0298.

Further reactions
* Acetaldehyde <=> Acetyl-CoA. Acetaldehyde + CoA + NAD+ <=> Acetyl-CoA + NADH + H+ (R00228, EC 1.2.1.10). Catalysed by acetaldehyde dehydrogenase / alcohol dehydrogenase: BCOR_1176.
* Phosphoenolpyruvate <=> Oxaloacetate. Orthophosphate + Oxaloacetate <=> H2O + Phosphoenolpyruvate + CO2 (R00345, EC 4.1.1.31). Catalysed by phosphoenolpyruvate carboxylase: BCOR_0083.
* 2-Oxoglutarate <=> L-Glutamate. L-Glutamate + NADP+ + H2O <=> 2-Oxoglutarate + Ammonia + NADPH + H+ (R00248, EC 1.4.1.13, 1.4.1.4). Catalysed by glutamate dehydrogenase (NADP+): BCOR_1150; glutamate synthase (NADPH) large chain: BCOR_0735; glutamate synthase (NADPH) small chain: BCOR_0734.
* 7,8-Dihydroneopterin <=> 6-(Hydroxymethyl)-7,8-dihydropterin. 7,8-Dihydroneopterin <=> Glycolaldehyde + 6-(Hydroxymethyl)-7,8-dihydropterin (R03504, EC 4.1.2.25). Catalysed by dihydroneopterin aldolase / 2-amino-4-hydroxy-6-hydroxymethyldihydropteridine diphosphokinase: BCOR_1077.
* 6-(Hydroxymethyl)-7,8-dihydropterin <=> 6-Hydroxymethyl-7,8-dihydropterin diphosphate. ATP + 6-(Hydroxymethyl)-7,8-dihydropterin <=> AMP + 6-Hydroxymethyl-7,8-dihydropterin diphosphate (R03503, EC 2.7.6.3). Catalysed by dihydroneopterin aldolase / 2-amino-4-hydroxy-6-hydroxymethyldihydropteridine diphosphokinase: BCOR_1077.
* Dihydropteroate <=> Dihydrofolate. ATP + Dihydropteroate + L-Glutamate <=> ADP + Orthophosphate + Dihydrofolate (R02237, EC 6.3.2.12, 6.3.2.17). Catalysed by dihydrofolate synthase / folylpolyglutamate synthase: BCOR_0474.
* Dihydrofolate <=> Tetrahydrofolate. Tetrahydrofolate + NAD+ <=> Dihydrofolate + NADH + H+ (R00936, EC 1.5.1.3). Catalysed by dihydrofolate reductase: BCOR_1090.
* Dihydrofolate <=> Tetrahydrofolate. Tetrahydrofolate + NADP+ <=> Dihydrofolate + NADPH + H+ (R00939, EC 1.5.1.3). Catalysed by dihydrofolate reductase: BCOR_1090.
* 5'-Methylthioadenosine <=> 5-Methylthio-D-ribose. 5'-Methylthioadenosine + H2O <=> Adenine + 5-Methylthio-D-ribose (R01401, EC 3.2.2.9). Catalysed by adenosylhomocysteine nucleosidase: BCOR_1132, BCOR_1220.
* 5'-Methylthioadenosine <=> S-Methyl-5-thio-D-ribose 1-phosphate. 5'-Methylthioadenosine + Orthophosphate <=> Adenine + S-Methyl-5-thio-D-ribose 1-phosphate (R01402, EC 2.4.2.28). Catalysed by purine-nucleoside/S-methyl-5'-thioadenosine phosphorylase / adenosine deaminase: BCOR_1228.
* Dolichyl phosphate D-mannose + [Protein]-L-serine <=> (Man)1 (Ser/Thr)1. Dolichyl phosphate D-mannose + [Protein]-L-serine <=> Dolichyl phosphate + G13027 (R07620, EC 2.4.1.109). Catalysed by dolichyl-phosphate-mannose-protein mannosyltransferase: BCOR_0166.
* 5-Oxopentanoate <=> Glutarate. 5-Oxopentanoate + NAD+ + H2O <=> Glutarate + NADH + H+ (R02401, EC 1.2.1.20). Catalysed by succinate-semialdehyde dehydrogenase / glutarate-semialdehyde dehydrogenase: BCOR_0671.
* L-2-Aminoadipate <=> 2-Oxoadipate. L-2-Aminoadipate + 2-Oxoglutarate <=> 2-Oxoadipate + L-Glutamate (R01939, EC 2.6.1.39). Catalysed by 2-aminoadipate transaminase: BCOR_0026.
* L-Glutamate <=> L-Glutamyl-tRNA(Glu). tRNA(Glu) + L-Glutamate + ATP <=> L-Glutamyl-tRNA(Glu) + Diphosphate + AMP (R05578, EC 6.1.1.17). Catalysed by glutamyl-tRNA synthetase: BCOR_0244.
* 2-Phosphoglycolate <=> Glycolate. 2-Phosphoglycolate + H2O <=> Glycolate + Orthophosphate (R01334, EC 3.1.3.18). Catalysed by phosphoglycolate phosphatase: BCOR_0639.
* Glyoxylate + L-Glutamate <=> 2-Oxoglutarate + Glycine. Glycine + 2-Oxoglutarate <=> Glyoxylate + L-Glutamate (R00372, EC 2.6.1.-). Catalysed by 2-aminoadipate transaminase: BCOR_0026.
* Glyoxylate <=> Glycine. L-Alanine + Glyoxylate <=> Pyruvate + Glycine (R00369, EC 2.6.1.-). Catalysed by 2-aminoadipate transaminase: BCOR_0026.
* Glycine <=> Ammonia. Glycine + Tetrahydrofolate + NAD+ <=> 5,10-Methylenetetrahydrofolate + Ammonia + CO2 + NADH + H+ (R01221, EC 1.4.1.27). Catalysed by dihydrolipoyl dehydrogenase: BCOR_0901; glycine cleavage system H protein: BCOR_0328.
* Riboflavin <=> FMN. ATP + Riboflavin <=> ADP + FMN (R00549, EC 2.7.1.26). Catalysed by riboflavin kinase / FMN adenylyltransferase: BCOR_1136.
* FMN <=> FAD. ATP + FMN <=> Diphosphate + FAD (R00161, EC 2.7.7.2). Catalysed by riboflavin kinase / FMN adenylyltransferase: BCOR_1136.
* 1,4-Dihydroxy-2-naphthoate + all-trans-Polyprenyl diphosphate <=> Demethylmenaquinol. all-trans-Polyprenyl diphosphate + 1,4-Dihydroxy-2-naphthoate <=> Demethylmenaquinol + Diphosphate + CO2 (R10757, EC 2.5.1.74). Catalysed by 1,4-dihydroxy-2-naphthoate polyprenyltransferase: BCOR_1106.
* D-Xylulose <=> D-Xylulose 5-phosphate. ATP + D-Xylulose <=> ADP + D-Xylulose 5-phosphate (R01639, EC 2.7.1.17). Catalysed by xylulokinase: BCOR_0470.
* Nicotinate D-ribonucleotide <=> Deamino-NAD+. ATP + Nicotinate D-ribonucleotide <=> Diphosphate + Deamino-NAD+ (R03005, EC 2.7.7.18). Catalysed by nicotinate-nucleotide adenylyltransferase: BCOR_0589.
* Deamino-NAD+ <=> NAD+. ATP + Deamino-NAD+ + L-Glutamine + H2O <=> AMP + Diphosphate + NAD+ + L-Glutamate (R00257, EC 6.3.5.1). Catalysed by NAD+ synthase (glutamine-hydrolysing): BCOR_0573.
* (Z)-But-2-ene-1,2,3-tricarboxylate <=> (2S,3R)-3-Hydroxybutane-1,2,3-tricarboxylate. (2S,3R)-3-Hydroxybutane-1,2,3-tricarboxylate <=> (Z)-But-2-ene-1,2,3-tricarboxylate + H2O (R04425, EC 4.2.1.99). Catalysed by aconitate hydratase A / 2-methylisocitrate dehydratase: BCOR_0520.
* L-Leucine <=> 4-Methyl-2-oxopentanoate. L-Leucine + 2-Oxoglutarate <=> 4-Methyl-2-oxopentanoate + L-Glutamate (R01090, EC 2.6.1.42). Catalysed by branched-chain amino acid aminotransferase: BCOR_0740.
* Oxaloacetate <=> L-Aspartate. L-Aspartate + 2-Oxoglutarate <=> Oxaloacetate + L-Glutamate (R00355, EC 2.6.1.1). Catalysed by aspartate aminotransferase: BCOR_1240.
* Indoleglycerol phosphate <=> Indole. Indoleglycerol phosphate <=> Indole + D-Glyceraldehyde 3-phosphate (R02340, EC 4.2.1.20). Catalysed by tryptophan synthase alpha chain: BCOR_0627; tryptophan synthase beta chain: BCOR_0626.
* 2-Dehydropantoate <=> (R)-Pantoate. (R)-Pantoate + NADP+ <=> 2-Dehydropantoate + NADPH + H+ (R02472, EC 1.1.1.169). Catalysed by 2-dehydropantoate 2-reductase: BCOR_0124.
* Nitrite <=> Nitric oxide. Nitric oxide + H2O + Ferricytochrome c <=> Nitrite + Ferrocytochrome c + H+ (R00783, EC 1.7.2.1). Catalysed by nitrite reductase (NO-forming): BCOR_1023.
* Nitrite <=> Nitric oxide. Nitric oxide + H2O + Oxidized azurin <=> Nitrite + Reduced azurin + H+ (R00785, EC 1.7.2.1). Catalysed by nitrite reductase (NO-forming): BCOR_1023.
* 5,10-Methylenetetrahydrofolate <=> 5-Methyltetrahydrofolate. 5-Methyltetrahydrofolate + NAD+ <=> 5,10-Methylenetetrahydrofolate + NADH + H+ (R07168, EC 1.5.1.54). Catalysed by methylenetetrahydrofolate reductase (NADH): BCOR_0726.
* Thiamine <=> Thiamin diphosphate. ATP + Thiamine <=> AMP + Thiamin diphosphate (R00619, EC 2.7.6.2). Catalysed by thiamine pyrophosphokinase: BCOR_0487.
* L-Threonine <=> 2-Oxobutanoate. L-Threonine <=> 2-Oxobutanoate + Ammonia (R00996, EC 4.3.1.19). Catalysed by threonine dehydratase: BCOR_0132.
* Ammonia <=> L-Glutamine. ATP + L-Glutamate + Ammonia <=> ADP + Orthophosphate + L-Glutamine (R00253, EC 6.3.1.2). Catalysed by glutamine synthetase: BCOR_0442, BCOR_0903.
* O-Phospho-L-homoserine <=> L-Threonine. O-Phospho-L-homoserine + H2O <=> L-Threonine + Orthophosphate (R01466, EC 4.2.3.1). Catalysed by threonine synthase: BCOR_0585.
* D-Galacturonate <=> D-Tagaturonate (R01983, EC 5.3.1.12). Catalysed by glucuronate isomerase: BCOR_1185.
* L-Serine <=> Pyruvate. L-Serine <=> Pyruvate + Ammonia (R00220, EC 4.3.1.17, 4.3.1.19). Catalysed by L-serine dehydratase: BCOR_1120, BCOR_1121; threonine dehydratase: BCOR_0132.
* L-Glutamate + L-Cysteine <=> gamma-L-Glutamyl-L-cysteine. ATP + L-Glutamate + L-Cysteine <=> ADP + Orthophosphate + gamma-L-Glutamyl-L-cysteine (R00894, EC 6.3.2.2). Catalysed by glutamate---cysteine ligase: BCOR_0397.
* S-Adenosyl-L-homocysteine <=> L-Homocysteine. S-Adenosyl-L-homocysteine + H2O <=> Adenosine + L-Homocysteine (R00192, EC 3.13.2.1). Catalysed by adenosylhomocysteinase: BCOR_1129.
* 1D-myo-Inositol 3-phosphate <=> myo-Inositol. 1D-myo-Inositol 3-phosphate + H2O <=> myo-Inositol + Orthophosphate (R01187, EC 3.1.3.25). Catalysed by myo-inositol-1(or 4)-monophosphatase: BCOR_0943.
* Dihydrolipoylprotein <=> Lipoylprotein. Dihydrolipoylprotein + NAD+ <=> Lipoylprotein + NADH + H+ (R03815, EC 1.8.1.4). Catalysed by dihydrolipoyl dehydrogenase: BCOR_0901.
* 1-Acyl-sn-glycerol 3-phosphate <=> Phosphatidate. Phosphatidate + CoA <=> 1-Acyl-sn-glycerol 3-phosphate + Acyl-CoA (R02241, EC 2.3.1.51). Catalysed by 1-acyl-sn-glycerol-3-phosphate acyltransferase: BCOR_0542.
* (S)-1-Pyrroline-5-carboxylate <=> L-Proline. L-Proline + NAD+ <=> (S)-1-Pyrroline-5-carboxylate + NADH + H+ (R01248, EC 1.5.1.2). Catalysed by pyrroline-5-carboxylate reductase: BCOR_0834.
* Succinate semialdehyde <=> Succinate. Succinate semialdehyde + NAD+ + H2O <=> Succinate + NADH + H+ (R00713, EC 1.2.1.16). Catalysed by succinate-semialdehyde dehydrogenase / glutarate-semialdehyde dehydrogenase: BCOR_0671.
* Succinate semialdehyde <=> Succinate. Succinate semialdehyde + NADP+ + H2O <=> Succinate + NADPH + H+ (R00714, EC 1.2.1.16, 1.2.1.79). Catalysed by succinate-semialdehyde dehydrogenase / glutarate-semialdehyde dehydrogenase: BCOR_0671.
* Phosphatidate <=> CDP-diacylglycerol. CTP + Phosphatidate <=> Diphosphate + CDP-diacylglycerol (R01799, EC 2.7.7.41). Catalysed by phosphatidate cytidylyltransferase: BCOR_0622.
* L-Arogenate <=> L-Phenylalanine. L-Arogenate <=> L-Phenylalanine + H2O + CO2 (R00691, EC 4.2.1.51). Catalysed by chorismate mutase / prephenate dehydratase: BCOR_0506.
* D-Glucose 1-phosphate <=> D-Glucose 6-phosphate (R08639, EC 5.4.2.2). Catalysed by phosphoglucomutase: BCOR_1123.
* UDP-alpha-D-galactose <=> UDP-alpha-D-galactofuranose (R00505, EC 5.4.99.9). Catalysed by UDP-galactopyranose mutase: BCOR_1316.
* Hexadecanoic acid <=> Palmitoyl-CoA. ATP + Hexadecanoic acid + CoA <=> AMP + Palmitoyl-CoA + Diphosphate (R01280, EC 6.2.1.3). Catalysed by long-chain-fatty-acid---CoA ligase: BCOR_0616, BCOR_0742.
* D-Ribose 5-phosphate <=> 5-Phospho-alpha-D-ribose 1-diphosphate. ATP + D-Ribose 5-phosphate <=> AMP + 5-Phospho-alpha-D-ribose 1-diphosphate (R01049, EC 2.7.6.1). Catalysed by ribose-phosphate pyrophosphokinase: BCOR_0590.
* 2-Oxoadipate <=> Glutaryl-CoA. 2-Oxoadipate + CoA + NAD+ <=> Glutaryl-CoA + CO2 + NADH + H+ (R01933, EC 1.2.1.-). Catalysed by dihydrolipoyl dehydrogenase: BCOR_0901.
* Octanoic acid <=> [Lipoyl-carrier protein E2]-N6-octanoyl-L-lysine. ATP + Octanoic acid + Lipoyl-carrier protein E2 <=> [Lipoyl-carrier protein E2]-N6-octanoyl-L-lysine + AMP + Diphosphate (R12429, EC 6.3.1.20). Catalysed by lipoate---protein ligase: BCOR_0333.
* Retinol <=> Retinal. Retinol + NAD+ <=> Retinal + NADH + H+ (R02124, EC 1.1.1.1). Catalysed by S-(hydroxymethyl)glutathione dehydrogenase / alcohol dehydrogenase: BCOR_0370.
* Propanoyl-CoA <=> Propanoyl phosphate. Propanoyl-CoA + Orthophosphate <=> Propanoyl phosphate + CoA (R00921, EC 2.3.1.8). Catalysed by phosphate acetyltransferase: BCOR_0781.
* L-Glutamate <=> L-Glutamine. L-Glutamine + H2O <=> L-Glutamate + Ammonia (R00256, EC 6.3.5.5). Catalysed by carbamoyl-phosphate synthase large subunit: BCOR_0953; carbamoyl-phosphate synthase small subunit: BCOR_0954.
* L-Glutamate <=> D-Glutamate (R00260, EC 5.1.1.3). Catalysed by glutamate racemase: BCOR_0406.
* 2-Oxoglutarate <=> L-Glutamate. 2 L-Glutamate + NADP+ <=> L-Glutamine + 2-Oxoglutarate + NADPH + H+ (R00114, EC 1.4.1.13). Catalysed by glutamate synthase (NADPH) large chain: BCOR_0735; glutamate synthase (NADPH) small chain: BCOR_0734.
* (4R)-4-Hydroxy-2-oxoglutarate <=> L-erythro-4-Hydroxyglutamate. L-erythro-4-Hydroxyglutamate + 2-Oxoglutarate <=> (4R)-4-Hydroxy-2-oxoglutarate + L-Glutamate (R05052, EC 2.6.1.1). Catalysed by aspartate aminotransferase: BCOR_1240.
* Pyridoxine <=> Pyridoxine phosphate. ATP + Pyridoxine <=> ADP + Pyridoxine phosphate (R01909, EC 2.7.1.35). Catalysed by pyridoxine kinase: BCOR_0839.
* Glycine <=> L-Threonine. L-Threonine <=> Glycine + Acetaldehyde (R00751, EC 4.1.2.48). Catalysed by threonine aldolase: BCOR_1001.
* L-Aspartate <=> D-Aspartate (R00491, EC 5.1.1.13). Catalysed by aspartate racemase: BCOR_0476.
* Pyruvate <=> Acetyl-CoA. Pyruvate + CoA + NAD+ <=> Acetyl-CoA + CO2 + NADH + H+ (R00209, EC 1.2.1.104). Catalysed by dihydrolipoyl dehydrogenase: BCOR_0901.
* Pyruvate <=> Acetyl-CoA. Acetyl-CoA + Formate <=> CoA + Pyruvate (R00212, EC 2.3.1.54). Catalysed by formate C-acetyltransferase: BCOR_0575.
* Pyruvate <=> (S)-Lactate. (S)-Lactate + NAD+ <=> Pyruvate + NADH + H+ (R00703, EC 1.1.1.27). Catalysed by L-lactate dehydrogenase: BCOR_0447.
* Pyruvate <=> L-Cysteine. L-Cysteine + H2O <=> Hydrogen sulfide + Pyruvate + Ammonia (R00782, EC 4.4.1.13). Catalysed by cysteine-S-conjugate beta-lyase: BCOR_1071.
* L-Cystine <=> Thiocysteine. L-Cystine + H2O <=> Pyruvate + Ammonia + Thiocysteine (R02408, EC 4.4.1.13). Catalysed by cysteine-S-conjugate beta-lyase: BCOR_1071.
* L-Cysteate <=> 3-Sulfopyruvate. L-Cysteate + 2-Oxoglutarate <=> 3-Sulfopyruvate + L-Glutamate (R02433, EC 2.6.1.1). Catalysed by aspartate aminotransferase: BCOR_1240.
* D-Alanine <=> D-Alanyl-D-alanine. ATP + 2 D-Alanine <=> ADP + Orthophosphate + D-Alanyl-D-alanine (R01150, EC 6.3.2.4). Catalysed by D-alanine-D-alanine ligase: BCOR_0027, BCOR_0261.
* 3-Sulfinylpyruvate <=> 3-Sulfino-L-alanine. 3-Sulfino-L-alanine + 2-Oxoglutarate <=> 3-Sulfinylpyruvate + L-Glutamate (R02619, EC 2.6.1.1). Catalysed by aspartate aminotransferase: BCOR_1240.
* Mercaptopyruvate <=> L-Cysteine. L-Cysteine + 2-Oxoglutarate <=> Mercaptopyruvate + Glutamate (R00896, EC 2.6.1.1). Catalysed by aspartate aminotransferase: BCOR_1240.
* Phosphoenolpyruvate <=> Pyruvate. Nucleoside triphosphate + Pyruvate <=> NDP + Phosphoenolpyruvate (R02320, EC 2.7.1.40). Catalysed by pyruvate kinase: BCOR_0790.
* 2-Oxoglutarate <=> Succinyl-CoA. 2-Oxoglutarate + CoA + NAD+ <=> Succinyl-CoA + CO2 + NADH + H+ (R08549, EC 1.2.1.105). Catalysed by dihydrolipoyl dehydrogenase: BCOR_0901.
* Mandelonitrile <=> Prunasin. Prunasin + H2O <=> Mandelonitrile + D-Glucose (R02558, EC 3.2.1.21). Catalysed by beta-glucosidase: BCOR_0051, BCOR_0052, BCOR_0396, BCOR_0910; beta-glucosidase: BCOR_0165.
* Prunasin <=> Amygdalin. Prunasin + D-Glucose <=> Amygdalin + H2O (R02985, EC 3.2.1.21). Catalysed by beta-glucosidase: BCOR_0051, BCOR_0052, BCOR_0396, BCOR_0910; beta-glucosidase: BCOR_0165.
* Isoquercitrin <=> Rutin. Rutin + H2O <=> Isoquercitrin + beta-L-Rhamnose (R13063, EC 3.2.1.40). Catalysed by alpha-L-rhamnosidase: BCOR_1214.
* Quercetin <=> Isoquercitrin. Isoquercitrin + H2O <=> Quercetin + beta-D-Glucose (R13065, EC 3.2.1.21). Catalysed by beta-glucosidase: BCOR_0051, BCOR_0052, BCOR_0396, BCOR_0910; beta-glucosidase: BCOR_0165.
* Itaconate <=> Itaconyl-CoA. ATP + Itaconate + CoA <=> ADP + Orthophosphate + Itaconyl-CoA (R02404, EC 6.2.1.5). Catalysed by succinyl-CoA synthetase alpha subunit: BCOR_0674; succinyl-CoA synthetase beta subunit: BCOR_0675.
* GTP <=> Guanosine 3'-diphosphate 5'-triphosphate. ATP + GTP <=> AMP + Guanosine 3'-diphosphate 5'-triphosphate (R00429, EC 2.7.6.5). Catalysed by GTP diphosphokinase / guanosine-3',5'-bis(diphosphate) 3'-diphosphatase: BCOR_0553; GTP pyrophosphokinase: BCOR_0525.
* Guanosine 3'-diphosphate 5'-triphosphate <=> Guanosine 3',5'-bis(diphosphate). Guanosine 3'-diphosphate 5'-triphosphate + H2O <=> Guanosine 3',5'-bis(diphosphate) + Orthophosphate (R03409, EC 3.6.1.11, 3.6.1.40). Catalysed by exopolyphosphatase / guanosine-5'-triphosphate,3'-diphosphate pyrophosphatase: BCOR_0818.
* Guanosine 3',5'-bis(diphosphate) <=> GDP. Guanosine 3',5'-bis(diphosphate) + H2O <=> GDP + Diphosphate (R00336, EC 3.1.7.2). Catalysed by GTP diphosphokinase / guanosine-3',5'-bis(diphosphate) 3'-diphosphatase: BCOR_0553.
* GDP <=> GTP. GTP + Pyruvate <=> GDP + Phosphoenolpyruvate (R00430, EC 2.7.1.40). Catalysed by pyruvate kinase: BCOR_0790.
* Guanine <=> GMP. GMP + Diphosphate <=> Guanine + 5-Phospho-alpha-D-ribose 1-diphosphate (R01229, EC 2.4.2.22, 2.4.2.8). Catalysed by hypoxanthine phosphoribosyltransferase: BCOR_1079; xanthine phosphoribosyltransferase: BCOR_0778.
* Xanthine <=> Xanthosine 5'-phosphate. Xanthosine 5'-phosphate + Diphosphate <=> Xanthine + 5-Phospho-alpha-D-ribose 1-diphosphate (R02142, EC 2.4.2.22, 2.4.2.8). Catalysed by hypoxanthine phosphoribosyltransferase: BCOR_1079; xanthine phosphoribosyltransferase: BCOR_0778.
* Xanthosine 5'-phosphate <=> Xanthosine. Xanthosine 5'-phosphate + H2O <=> Xanthosine + Orthophosphate (R02719, EC 3.1.3.5). Catalysed by 5'-nucleotidase: BCOR_0591.
* dGTP <=> dGMP. dGTP + H2O <=> dGMP + Diphosphate (R01855, EC 3.6.1.-). Catalysed by XTP/dITP diphosphohydrolase: BCOR_0294.
* dGTP <=> Deoxyguanosine. dGTP + H2O <=> Deoxyguanosine + Triphosphate (R01856, EC 3.1.5.1). Catalysed by dGTPase: BCOR_1028.
* Deoxyguanosine <=> dGMP. dGMP + H2O <=> Deoxyguanosine + Orthophosphate (R01968, EC 3.1.3.5). Catalysed by 5'-nucleotidase: BCOR_0591.
* GTP <=> dGTP. GTP + Formate <=> dGTP + CO2 + H2O (R11633, EC 1.1.98.6). Catalysed by ribonucleoside-triphosphate reductase (formate): BCOR_0242.
* Dihydrofolate <=> Folate. Dihydrofolate + NAD+ <=> Folate + NADH + H+ (R02235, EC 1.5.1.3). Catalysed by dihydrofolate reductase: BCOR_1090.
* Folate <=> Tetrahydrofolate. Tetrahydrofolate + 2 NAD+ <=> Folate + 2 NADH + 2 H+ (R00937, EC 1.5.1.3). Catalysed by dihydrofolate reductase: BCOR_1090.
* Folinic acid <=> 5,10-Methenyltetrahydrofolate. ATP + Folinic acid + H+ <=> ADP + Orthophosphate + 5,10-Methenyltetrahydrofolate (R02301, EC 6.3.3.2). Catalysed by 5-formyltetrahydrofolate cyclo-ligase: BCOR_1203.
